Cofactor and Prosthetic Group Biosynthesis in Clostridium asparagiforme DSM 15981
Subsystem of EMBL GEMs Clostridium asparagiforme DSM 15981, a genome-scale metabolic model of Clostridium asparagiforme DSM 15981. It holds 83 reactions and 64 genes.
The model file names no subsystems; reactions are grouped by the subsystem or pathway that their identifiers have in BiGG, VMH, KEGG or MetaCyc, so a group may be only a fragment of its pathway.

- L-Aspartate + H+ => Beta-Alanine + CO2 in the cytosol. Aspartate 1-decarboxylase (EC 4.1.1.15), encoded by NQ535_RS16350 [WP_007718072_1].
- Beta-Alanine + ATP + (R)-Pantoate => AMP + H+ + (R)-Pantothenate + Diphosphate in the cytosol. Pantothenate synthase (EC 6.3.2.1), no gene assigned.
- ATP + (R)-Pantothenate => D-4'-Phosphopantothenate + ADP + H+ in the cytosol. Pantothenate kinase (EC 2.7.1.33), encoded by udk [WP_007718863_1].
- D-4'-Phosphopantothenate + CTP + L-Cysteine => N-((R)-4-Phosphopantothenoyl)-L-cysteine + CMP + H+ + Diphosphate in the cytosol. Phosphopantothenate-cysteine ligase (EC 6.3.2.5), encoded by WP_007713343.1.
- N-((R)-4-Phosphopantothenoyl)-L-cysteine + H+ => CO2 + Pantetheine 4'-phosphate in the cytosol. Phosphopantothenoylcysteine decarboxylase (EC 4.1.1.36), encoded by WP_007713343.1.
- ATP + H+ + Pantetheine 4'-phosphate => Dephospho-CoA + Diphosphate in the cytosol. Pantetheine-phosphate adenylyltransferase (EC 2.7.7.3), no gene assigned.
- ATP + Dephospho-CoA => ADP + CoA + H+ in the cytosol. Dephospho-CoA kinase (EC 2.7.1.24), encoded by coaE [WP_007720085_1].
- Dethiobiotin + 2 Sulfur <=> Biotin + Hydrogen sulfide in the cytosol. Biotin synthase (EC 2.8.1.6), encoded by hydE [WP_007713872_1].
- ATP + Dihydropteroate + L-Glutamate => ADP + 7,8-Dihydrofolate + H+ + Phosphate in the cytosol. Dihydrofolate synthase (EC 6.3.2.17), encoded by NQ535_RS14230 [WP_007711939_1].
- 7,8-Dihydrofolate + H+ + NADPH <=> NADP+ + 5,6,7,8-Tetrahydrofolate in the cytosol. Dihydrofolate reductase (EC 1.5.1.3), encoded by NQ535_RS21515 [WP_007709171_1] or NQ535_RS18400 [WP_007711972_1].
- D-Erythrose 4-phosphate + H2O + NAD+ <=> 4-Phospho-D-erythronate + 2 H+ + NADH in the cytosol. Erythrose 4-phosphate dehydrogenase (EC 1.2.1.72), no gene assigned.
- 4-Phospho-D-erythronate + NAD+ <=> H+ + NADH + 2-Oxo-3-hydroxy-4-phosphobutanoate in the cytosol. Erythronate 4-phosphate (4per) dehydrogenase (EC 1.1.1.290), encoded by NQ535_RS25890 [WP_007719106_1].
- L-Glutamate + 2-Oxo-3-hydroxy-4-phosphobutanoate <=> 2-Oxoglutarate + O-Phospho-4-hydroxy-L-threonine in the cytosol. O-Phospho-4-hydroxy-L-threonine:2-oxoglutarate aminotransferase (EC 2.6.1.52), encoded by serC [WP_007710614_1].
- H2O + O-Phospho-4-hydroxy-L-threonine => 4-Hydroxy-L-threonine + Phosphate in the cytosol. 4-Hydroxy-L-threonine synthase (EC 4.2.3.1), encoded by thrC [WP_007706207_1].
- 4-Hydroxy-L-threonine + ATP => ADP + H+ + O-Phospho-4-hydroxy-L-threonine in the cytosol. 4-Hydroxy-L-threonine kinase (EC 2.7.1), no gene assigned.
- 1-deoxy-D-xylulose 5-phosphate + NAD+ + O-Phospho-4-hydroxy-L-threonine => CO2 + H+ + 2 H2O + NADH + Pyridoxine 5'-phosphate + Phosphate in the cytosol. Pyridoxine 5'-phosphate synthase, encoded by pdxA [WP_007710010_1].
- O2 + Pyridoxine 5'-phosphate => Hydrogen peroxide + Pyridoxal 5'-phosphate in the cytosol. Pyridoxine 5'-phosphate oxidase (EC 1.4.3.5), encoded by NQ535_RS14395 [WP_007711846_1].
- D-Alanine + Pyridoxal 5'-phosphate => Pyridoxamine 5'-phosphate + Pyruvate in the cytosol. D-alanine transaminase, encoded by glyA [WP_007716788_1].
- H2O + Pyridoxamine 5'-phosphate => Phosphate + Pyridoxamine in the cytosol. Hypothetical enyme (EC 3.1.3.74), no gene assigned.
- ATP + Pyridoxamine => ADP + H+ + Pyridoxamine 5'-phosphate in the cytosol. Pyridoxamine kinase (EC 2.7.1.35), encoded by NQ535_RS09820 [WP_024735460_1].
- H2O + O2 + Pyridoxamine 5'-phosphate => Hydrogen peroxide + Ammonium + Pyridoxal 5'-phosphate in the cytosol. Pyridoxamine 5'-phosphate oxidase (EC 1.4.3.5), encoded by NQ535_RS14395 [WP_007711846_1].
- L-Alanine + Pyridoxal 5'-phosphate => Pyridoxamine 5'-phosphate + Pyruvate in the cytosol. Alanine transaminase, encoded by glyA [WP_007716788_1].
- Glyceraldehyde 3-phosphate + H+ + Pyruvate => CO2 + 1-deoxy-D-xylulose 5-phosphate in the cytosol. 1-deoxy-D-xylulose 5-phosphate synthase (EC 2.2.1.7), encoded by dxs [WP_007709403_1].
- 1-deoxy-D-xylulose 5-phosphate + H+ + NADPH => 2-C-methyl-D-erythritol 4-phosphate + NADP+ in the cytosol. 1-deoxy-D-xylulose reductoisomerase (EC 1.1.1.267), encoded by WP_007711316.1.
- 2-C-methyl-D-erythritol 4-phosphate + CTP + H+ => 4-(cytidine 5'-diphospho)-2-C-methyl-D-erythritol + Diphosphate in the cytosol. 2-C-methyl-D-erythritol 4-phosphate cytidylyltransferase (EC 2.7.7.60), encoded by ispD [WP_007707462_1].
- 4-(cytidine 5'-diphospho)-2-C-methyl-D-erythritol + ATP => 2-phospho-4-(cytidine 5'-diphospho)-2-C-methyl-D-erythritol + ADP + H+ in the cytosol. 4-(cytidine 5'-diphospho)-2-C-methyl-D-erythritol kinase (EC 2.7.1.148), encoded by ispE [WP_007717241_1].
- 2-phospho-4-(cytidine 5'-diphospho)-2-C-methyl-D-erythritol => 2-C-methyl-D-erythritol 2,4-cyclodiphosphate + CMP in the cytosol. 2-C-methyl-D-erythritol 2,4-cyclodiphosphate synthase (EC 4.6.1.12), encoded by ispF [WP_007709017_1].
- 2-C-methyl-D-erythritol 2,4-cyclodiphosphate + NADH => 1-hydroxy-2-methyl-2-(E)-butenyl 4-diphosphate + H2O + NAD+ in the cytosol. 2C-methyl-D-erythritol 2,4 cyclodiphosphate dehydratase, encoded by ispG [WP_007711305_1] or NQ535_RS03255 [WP_040410866_1].
- H+ + 1-hydroxy-2-methyl-2-(E)-butenyl 4-diphosphate + NADH => Dimethylallyl diphosphate + H2O + NAD+ in the cytosol. 1-hydroxy-2-methyl-2-(E)-butenyl 4-diphosphate reductase (dmpp) (EC 1.17.1.2), encoded by NQ535_RS13945 [WP_007712097_1].
- Dimethylallyl diphosphate + Isopentenyl diphosphate => Geranyl diphosphate + Diphosphate in the cytosol. Dimethylallyltranstransferase (EC 2.5.1.1), encoded by NQ535_RS21175 [WP_007709401_1].
- Geranyl diphosphate + Isopentenyl diphosphate => Farnesyl diphosphate + Diphosphate in the cytosol. Geranyltranstransferase (EC 2.5.1.10), encoded by NQ535_RS21175 [WP_007709401_1].
- Farnesyl diphosphate + 5 Isopentenyl diphosphate => All-trans-Octaprenyl diphosphate + 5 Diphosphate in the cytosol. Octaprenyl pyrophosphate synthase (EC 2.5.1.90), no gene assigned.
- 1,4-Dihydroxy-2-naphthoate + All-trans-Octaprenyl diphosphate => 2-Demethylmenaquinone 8 + CO2 + H+ + Diphosphate in the cytosol. 1,4-dihydroxy-2-naphthoate octaprenyltransferase, no gene assigned.
- Farnesyl diphosphate + 8 Isopentenyl diphosphate => 8 Diphosphate + Undecaprenyl diphosphate in the cytosol. Undecaprenyl diphosphate synthase (EC 2.5.1, 2.5.1.31, 2.5.1.), encoded by NQ535_RS15105 [WP_007711318_1].
- Isopentenyl diphosphate <=> Dimethylallyl diphosphate in the cytosol. Isopentenyl-diphosphate D-isomerase (EC 5.3.3.2), encoded by NQ535_RS21655 [WP_007709114_1] or idi [WP_007715911_1].
- H+ + 1-hydroxy-2-methyl-2-(E)-butenyl 4-diphosphate + NADH => H2O + Isopentenyl diphosphate + NAD+ in the cytosol. 1-hydroxy-2-methyl-2-(E)-butenyl 4-diphosphate reductase (ipdp) (EC 1.17.1.2), encoded by NQ535_RS13945 [WP_007712097_1].
- ATP + L-Cysteine + 1-deoxy-D-xylulose 5-phosphate + L-Tyrosine => 4-Methyl-5-(2-phosphoethyl)-thiazole + L-Alanine + AMP + CO2 + H+ + H2O + Diphosphate + 4-Hydroxy-benzyl alcohol in the cytosol. Thiazole phosphate synthesis, encoded by hydG [WP_007713871_1] or (thiI [WP_007708773_1] and NQ535_RS20110 [WP_007710232_1]).
- 2-Methyl-4-amino-5-hydroxymethylpyrimidine diphosphate + 4-Methyl-5-(2-phosphoethyl)-thiazole + H+ => Diphosphate + Thiamin monophosphate in the cytosol. Thiamine-phosphate diphosphorylase (EC 2.5.1.3), encoded by WP_007708910.1.
- ATP + Thiamin monophosphate => ADP + Thiamine diphosphate in the cytosol. Thiamine-phosphate kinase (EC 2.7.4.16), no gene assigned.
- H2O + Pyridoxal 5'-phosphate => Phosphate + Pyridoxal in the cytosol. Pyridoxal 5-phosphate phosphatase (EC 3.1.3.74), encoded by WP_007709291.1 or NQ535_RS19700 [WP_007710422_1] or NQ535_RS10530 [WP_007714046_1] or WP_083790319.1.
- ATP + Pyridoxal => ADP + H+ + Pyridoxal 5'-phosphate in the cytosol. Pyridoxal kinase (EC 2.7.1.35), encoded by NQ535_RS09820 [WP_024735460_1].
- H2O + Pyridoxine 5'-phosphate => Phosphate + Pyridoxine in the cytosol. Pyridoxine 5-phosphate phosphatase (EC 3.1.3.74), encoded by WP_083790319.1.
- ATP + Pyridoxine => ADP + H+ + Pyridoxine 5'-phosphate in the cytosol. Pyridoxine kinase (EC 2.7.1.35), encoded by NQ535_RS09820 [WP_024735460_1].
- ATP + GDP => AMP + H+ + Guanosine 3',5'-bis(diphosphate) in the cytosol. GDP diphosphokinase (EC 2.7.6.5), encoded by NQ535_RS00820 [WP_007706691_1].
- H2O + Guanosine 3',5'-bis(diphosphate) => GDP + Diphosphate in the cytosol. Guanosine-3',5'-bis(diphosphate) 3'-diphosphatase (EC 3.1.7.2), encoded by NQ535_RS26270 [WP_007719299_1].
- Oxidized glutathione + H+ + NADPH <=> 2 Reduced glutathione + NADP+ in the cytosol. Glutathione oxidoreductase (EC 1.8.1.7), no gene assigned.
- Formaldehyde + Reduced glutathione <=> Hydroxymethylglutathione in the cytosol. Formaldehyde glutathione ligase (spontaneous) (EC 4.4.1.22), spontaneous (no gene).
- Hydroxymethylglutathione + NAD+ <=> S-Formylglutathione + H+ + NADH in the cytosol. Formaldehyde dehydrogenase (EC 1.1.1, 1.1.1.284), no gene assigned.
- S-Formylglutathione + H2O => Formate + Reduced glutathione + H+ in the cytosol. S-Formylglutathione hydralase (EC 3.1.2.12), encoded by NQ535_RS18900 [WP_007710953_1].
- GTP + H2O => 2-Amino-4-hydroxy-6-(erythro-1,2,3-trihydroxypropyl)dihydropteridine triphosphate + Formate + H+ in the cytosol. GTP cyclohydrolase I (EC 3.5.4.16), no gene assigned.
- 2-Amino-4-hydroxy-6-(erythro-1,2,3-trihydroxypropyl)dihydropteridine triphosphate + H2O => Dihydroneopterin monophosphate + H+ + Diphosphate in the cytosol. Dihydroneopterin triphosphate pyrophosphatase (EC 3.6.1.67), encoded by recQ [WP_007708645_1] or NQ535_RS10490 [WP_040411995_1].
- Dihydroneopterin monophosphate + H2O => Dihydroneopterin + Phosphate in the cytosol. Dihydroneopterin monophosphate dephosphorylase (EC 3.6.1.-), encoded by recQ [WP_007708645_1] or NQ535_RS10490 [WP_040411995_1].
- ATP + GTP => AMP + Guanosine 3'-diphosphate 5'-triphosphate + H+ in the cytosol. GTP diphosphokinase (EC 2.7.6.5), encoded by NQ535_RS00820 [WP_007706691_1] or NQ535_RS09790 [WP_007714432_1].
- Guanosine 3'-diphosphate 5'-triphosphate + H2O => GTP + Diphosphate in the cytosol. Guanosine 3'-diphosphate 5'-triphosphate 3'-diphosphatase (EC 3.1.7.2), no gene assigned.
- 4-Amino-5-hydroxymethyl-2-methylpyrimidine + ATP => 4-Amino-2-methyl-5-phosphomethylpyrimidine + ADP + H+ in the cytosol. Hydroxymethylpyrimidine kinase (ATP) (EC 2.7.1.49), encoded by NQ535_RS09820 [WP_024735460_1] or thiD [WP_040411307_1].
- 4-Amino-2-methyl-5-phosphomethylpyrimidine + ATP => 2-Methyl-4-amino-5-hydroxymethylpyrimidine diphosphate + ADP in the cytosol. Phosphomethylpyrimidine kinase (EC 2.7.4.7), encoded by thiD [WP_040411307_1].
- 2-Methyl-4-amino-5-hydroxymethylpyrimidine diphosphate + H2O => 4-Amino-2-methyl-5-phosphomethylpyrimidine + H+ + Phosphate in the cytosol. 2-Methyl-4-amino-5-hydroxymethylpyrimidine diphosphatase, encoded by WP_007709291.1 or NQ535_RS10530 [WP_007714046_1].
- 3-Methyl-2-oxobutanoate + H2O + 5,10-Methylenetetrahydrofolate => 2-Dehydropantoate + 5,6,7,8-Tetrahydrofolate in the cytosol. 3-methyl-2-oxobutanoate hydroxymethyltransferase (EC 2.1.2.11), no gene assigned.
- 2-Dehydropantoate + H+ + NADPH => NADP+ + (R)-Pantoate in the cytosol. 2-dehydropantoate 2-reductase (EC 1.1.1.169), encoded by ilvC [WP_007713890_1] or NQ535_RS05295 [WP_007716735_1] or NQ535_RS05240 [WP_007716756_1].
- H2O + NAD+ => AMP + 2 H+ + NMN in the cytosol. NAD diphosphatase (EC 3.6.1.9), encoded by ligA [WP_007713132_1] or nudC [WP_007713894_1].
- ATP + H+ + NMN => NAD+ + Diphosphate in the cytosol. Nicotinamide-nucleotide adenylyltransferase (EC 2.7.7.18), encoded by NQ535_RS07670 [WP_007715504_1].
- ATP + NAD+ => ADP + H+ + NADP+ in the cytosol. NAD kinase (EC 2.7.1.23), encoded by NQ535_RS21160 [WP_040411352_1].
- ATP + Deamino-NAD+ + Ammonium => AMP + H+ + NAD+ + Diphosphate in the cytosol. NAD synthase (nh3) (EC 6.3.1.5), no gene assigned.
- H2O + Nicotinamide => Nicotinate + Ammonium in the cytosol. Nicotinamidase (EC 3.5.1.19), encoded by NQ535_RS17380 [WP_007717517_1].
- O-Succinylbenzoyl-CoA => CoA + 1,4-Dihydroxy-2-naphthoate in the cytosol. Naphthoate synthase (EC 4.1.3.36), no gene assigned.
- ATP + Riboflavin => ADP + FMN + H+ in the cytosol. Riboflavin kinase (EC 2.7.1.26), encoded by NQ535_RS10945 [WP_007713837_1] or NQ535_RS10070 [WP_007714331_1].
- ATP + FMN + H+ => FAD + Diphosphate in the cytosol. FMN adenylyltransferase (EC 2.7.7.2), encoded by NQ535_RS10945 [WP_007713837_1].
- FMN + H+ + NADH => Reduced FMN + NAD+ in the cytosol. FMN reductase (EC 1.5.1.42), encoded by WP_083790362.1.
- ATP + N Ribosylnicotinamide C11H15N2O5 => ADP + H+ + NMN in the cytosol. Ribosylnicotinamide kinase (EC 2.7.1.22), encoded by NQ535_RS09165 [WP_007714789_1] or NQ535_RS07670 [WP_007715504_1].
- 5'-Deoxyadenosine + H2O => 5'-deoxyribose + Adenine in the cytosol. 5'-deoxyadenosine nuclosidase, no gene assigned.
- [2Fe-2S] iron-sulfur cluster + S-Adenosyl-L-methionine + Dethiobiotin => [2Fe-1S] desulfurated iron-sulfur cluster + Biotin + 5'-Deoxyadenosine + H+ + L-Methionine in the cytosol. Biotin synthase, no gene assigned.
- [2Fe-1S] desulfurated iron-sulfur cluster + IscS with bound sulfur + IscU scaffold protein => 4 H+ + IscS sulfur acceptor protein + IscU with bound [2Fe-2S] cluster in the cytosol. ISC [2Fe-2S] regeneration, encoded by (WP_007708772.1 and nifU [WP_007709768_1]) or (WP_007708772.1 and sufU [WP_007716576_1]) or (nifS [WP_007709766_1] and sufU [WP_007716576_1]).
- L-Cysteine + IscS sulfur acceptor protein => L-Alanine + IscS with bound sulfur in the cytosol. ISC Cysteine desulfuration, encoded by WP_007708772.1 or nifS [WP_007709766_1].
- 4 H+ + IscU with bound [2Fe-2S] cluster => [2Fe-2S] iron-sulfur cluster + IscU scaffold protein in the cytosol. ISC [2Fe-2S] Transfer, encoded by (WP_007708772.1 and sufU [WP_007716576_1]) or (nifS [WP_007709766_1] and sufU [WP_007716576_1]).
- L-Glutamate 1-semialdehyde <=> 5-Amino-4-oxopentanoate in the cytosol. Glutamate-1-semialdehyde aminotransferase (EC 5.4.3.8), encoded by WP_007712443.1.
- 2 5-Amino-4-oxopentanoate => H+ + 2 H2O + Porphobilinogen in the cytosol. Porphobilinogen synthase (EC 4.2.1.24), encoded by hemB [WP_040411836_1].
- H2O + 4 Porphobilinogen => Hydroxymethylbilane + 4 Ammonium in the cytosol. Hydroxymethylbilane synthase (EC 4.3.1.8), encoded by hemC [WP_007712448_1].
- Hydroxymethylbilane => H2O + Uroporphyrinogen III in the cytosol. Uroporphyrinogen-III synthase (EC 4.2.1.75), encoded by WP_007712447.1.
- 2 S-Adenosyl-L-methionine + Uroporphyrinogen III => 2 S-Adenosyl-L-homocysteine + Dihydrosirohydrochlorin + H+ in the cytosol. Uroporphyrinogen methyltransferase (EC 2.1.1.107), encoded by WP_007712447.1.
- Dihydrosirohydrochlorin + NAD+ => H+ + NADH + Sirohydrochlorin in the cytosol. Sirohydrochlorin dehydrogenase (NAD) (EC 1.3.1.76), encoded by WP_007712447.1.
- Fe2+ + Sirohydrochlorin => 3 H+ + Siroheme in the cytosol. Sirohydrochlorin ferrochelatase (EC 4.99.1.4), encoded by WP_007712447.1.
- L-Glutamyl-tRNA(Glu) + H+ + NADPH => L-Glutamate 1-semialdehyde + NADP+ + TRNA (Glu) in the cytosol. Glutamyl-tRNA reductase (EC 1.2.1.70), encoded by WP_007712454.1.
- ATP + L-Glutamate + TRNA (Glu) => AMP + L-Glutamyl-tRNA(Glu) + Diphosphate in the cytosol. Glutamyl-tRNA synthetase (EC 6.1.1.24), encoded by gltX [WP_040411466_1].